glucosylglycerol biosynthesis in an organism or community that the file does not name
Subsystem of TRUNC_070 (petemeng/metagenomics-best-practices), a genome-scale metabolic model of an organism or community that the file does not name. It holds 4 reactions and 1 gene.

1. sn-Glycerol-3-phosphate:NAD+ 2-oxidoreductase (rxn00611_c0), EC 1.1.1.94
   H+ + NADH + Glycerone-phosphate → NAD + Glycerol-3-phosphate  (cytosol)
   Genes: TRUNC_070__k141_42102_20
   KEGG R00842; MetaNetX MNXR99876

2. sn-Glycerol-3-phosphate:NADP+ 2-oxidoreductase (rxn00612_c0), EC 1.1.1.94
   H+ + NADPH + Glycerone-phosphate → NADP + Glycerol-3-phosphate  (cytosol)
   Genes: TRUNC_070__k141_42102_20
   KEGG R00844; MetaNetX MNXR99877

3. D-Ribose 1,5-phosphomutase (rxn00778_c0), EC 5.4.2.7
   Ribose 1-phosphate ⇌ ribose-5-phosphate  (cytosol)
   MetaNetX MNXR106810

4. D-Ribose 1,5-phosphomutase (rxn15115_c0), EC 5.4.2.7
   Ribose 1-phosphate ⇌ alpha-D-Ribose 5-phosphate  (cytosol)